One subsystem of Pseudomonas_aeruginosa_BLD18_SEED_model (liaochen1988/Source_code_for_Pseudomonas_Metabolomics_Paper), a genome-scale metabolic model of Pseudomonas aeruginosa: 5 reactions and 2 genes.
The model file names no subsystems; reactions are grouped by the subsystem or pathway that their identifiers have in BiGG, VMH, KEGG or MetaCyc, so a group may be only a fragment of its pathway.

1. sinapoyl aldehyde:NAD oxidoreductase, EC 1.2.1.68
   H2O + NAD + Sinapaldehyde ⇌ NADH + 2 H+ + Sinapate  (cytosol_0)
   Genes: fig|287.6643.peg.5565

2. sinapoyl aldehyde:NADP oxidoreductase, EC 1.2.1.68
   H2O + NADP + Sinapaldehyde ⇌ NADPH + 2 H+ + Sinapate  (cytosol_0)
   Genes: fig|287.6643.peg.5565

3. Coniferyl aldehyde:NAD oxidoreductase, EC 1.2.1.68
   H2O + NAD + Ferulaldehyde ⇌ NADH + 2 H+ + Ferulate  (cytosol_0)
   Genes: fig|287.6643.peg.5565

4. Coniferyl aldehyde:NADP oxidoreductase, EC 1.2.1.68
   H2O + NADP + Ferulaldehyde ⇌ NADPH + 2 H+ + Ferulate  (cytosol_0)
   Genes: fig|287.6643.peg.5565

5. Caffeoyl CoA quinate O 3 4 dihydroxycinnamoyltransferase, EC 2.3.1.133, 2.3.1.99, 3.1.2.-
   Quinate + Caffeoyl-CoA ⇌ CoA + Chlorogenate  (cytosol_0)
   Genes: fig|287.6643.peg.4855

Subsystem: Phenylpropanoid biosynthesis